M_xanthus_V5_efflux_P_E_coli_1-3 (BondonMickael/M_xanthus-E_coli-Predation), a genome-scale metabolic model of an organism or community that the file does not name: subsystems with one or two reactions
The model file names no subsystems; reactions are grouped by the subsystem or pathway that their identifiers have in BiGG, VMH, KEGG or MetaCyc, so a group may be only a fragment of its pathway.

Biosynthesis of siderophore group nonribosomal peptides
1. Isochorismate pyruvate-hydrolase, EC 3.3.2.1
   H2O + Isochorismate => 2,3-Dihydroxy-2,3-dihydrobenzoate + Pyruvate  (cytosol)
   Genes: MXAN_3644 or MXAN_3644
2. 2,3-dihydro-2,3-dihydroxybenzoate:NAD+ oxidoreductase, EC 1.3.1.28
   2,3-Dihydroxy-2,3-dihydrobenzoate + NAD <=> 2,3-Dihydroxybenzoate + H+ + NADH  (cytosol)
   Genes: MXAN_3647

Lipids
1. FACOAL160(ISO), EC 6.2.1.3
   ATP + CoA + fa6 + H+ <=> AMP + fa6coa + PPi  (cytosol)
   Genes: MXAN_6374 and MXAN_3518 and MXAN_2536 and MXAN_1573 and MXAN_0225 and MXAN_7148 and MXAN_1528 and MXAN_0216 and MXAN_2959
2. acyl-CoA dehydrogenase (hexadecanoyl-CoA)
   NAD + Palmitoyl-CoA <=> H+ + (2E)-Hexadecenoyl-CoA + NADH  (cytosol)
   Genes: MXAN_3795 and MXAN_5921 and MXAN_3797

Threonine and Lysine Metabolism
1. L-allo-threonine dehydrogenase
   NADP + L-Allothreonine <=> L-2-Amino-acetoacetate + H+ + NADPH  (cytosol)
   Genes: MXAN_6869

superpathway of (Kdo)2-lipid A biosynthesis
1. D-arabinose-5-phosphate aldose-ketose-isomerase [c], EC 5.3.1.13
   D-Arabinose5-phosphate <=> D-Ribulose5-phosphate  (cytosol)
   Genes: MXAN_5923

(aminomethyl)phosphonate degradation
1. diphosphate phosphohydrolase [c], EC 3.6.1.1
   H2O + PPi => H+ + 2 Phosphate  (cytosol)
   Genes: MXAN_0862 and MXAN_2473 and MXAN_5577

Valine, leucine, and isoleucine metabolism
1. 2-Methyl-3-oxopropanoate:NAD+ oxidoreductase (CoA-propanoylating), EC 1.2.1.27
   3-Oxo-2-methylpropanoate + CoA + NAD <=> CO2 + NADH + Propionyl-CoA  (cytosol)
   Genes: MXAN_0121

Methionine Metabolism
1. L-Serine hydro-lyase (adding homocysteine), EC 4.2.1.22
   Homocysteine + L-Serine => Cystathionine + H2O  (cytosol)
   Genes: MXAN_2041 and MXAN_4171
2. L-methionine:thioredoxin-disulfide S-oxidoreductase [L-methionine (R)-S-oxide-forming] [c], EC 1.8.4.14
   H2O + L-Methionine + trdox <=> L-Methionine (R)-S-oxide + trdrd  (cytosol)
   Genes: MXAN_3336

Transport, Outer Membrane
1. copper transport out via proton antiport
   Cu2+ [cytosol] + H+ [extracellular space] => Cu2+ [extracellular space] + H+ [cytosol]
   Genes: MXAN_0988

Transport, Nuclear
1. H2Ot5
   H2O [extracellular space] <=> H2O [cytosol]
   Genes: MXAN_5956 and MXAN_5069

Purine and Pyrimidine Biosynthesis
1. dihydroorotic acid (menaquinone-8), EC 1.3.3.1
   S-Dihydroorotate + Menaquinone 8 => Menaquinol 8 + Orotate  (cytosol)
   Genes: MXAN_3028
2. guanylate kinase (GMP:dATP)
   dATP + GMP + H+ <=> dADP + GDP  (cytosol)
   Genes: MXAN_4705

sporopollenin precursors biosynthesis
1. lauroyl-CoA hydrolase [c], EC 3.1.2.2
   Lauroyl-CoA + H2O <=> CoA + ddca + H+  (cytosol)
   Genes: MXAN_3828

Selenoamino acid metabolism
1. ATP:L-selenomethione S-adenosyltransferase [c], EC 2.5.1.6
   ATP + H2O + Selenomethionine => Phosphate + PPi + Se-Adenosylselenomethionine  (cytosol)
   Genes: MXAN_6517

poly(ribitol phosphate) wall teichoic acid biosynthesis I (B. subtilis)
1. UDP-N-acetyl-D-mannosamine:N-acetyl-beta-D-glucosaminyldiphosphoundecaprenol beta-1,4-N-acetylmannosaminyltransferase [c], EC 2.4.1.187
   UDP-N-acetyl-D-mannosamine + Undecaprenyl diphospho N-acetyl-glucosamine <=> N-Acetyl-beta-D-mannosaminyl-1,4-N-acetyl-D- glucosaminyldiphosphoundecaprenol + H+ + UDP  (cytosol)
   Genes: MXAN_7451

Cyanoamino acid metabolism
1. (5-Glutamyl)-peptide:amino-acid 5-glutamyltransferase, EC 2.3.2.2
   L-3-Cyanoalanine + L-Glutamate <=> gamma-Glutamyl-beta-cyanoalanine + H2O  (cytosol)
   Genes: MXAN_1383

Steroid hormone biosynthesis
1. Estrone 3-sulfate sulfohydrolase, EC 3.1.6.1, 3.1.6.2
   Estrone 3-sulfate + H2O <=> Estrone + H+ + Sulfate  (cytosol)
   Genes: MXAN_1185 and MXAN_6507 and MXAN_4521 and MXAN_3428

L-lysine biosynthesis I
1. L-Aspartate-4-semialdehyde hydro-lyase (adding pyruvate and cyclizing) [c], EC 4.2.1.52
   L-Aspartate4-semialdehyde + Pyruvate => Dihydrodipicolinate + 2 H2O + H+  (cytosol)
   Genes: MXAN_5928

Teichoic acid biosynthesis
1. trans-hexaprenyltranstransferase, EC 2.5.1.-, 2.5.1.30
   all-trans-Hexaprenyl diphosphate + Isopentenyldiphosphate => H+ + all-trans-Heptaprenyl diphosphate + PPi  (cytosol)
   Genes: MXAN_3678

superpathway of phospholipid biosynthesis I (bacteria)
1. acyl-CoA:sn-glycerol-3-phosphate 1-O-acyltransferase [c], EC 2.3.1.15
   Glycerol-3-phosphate + strcoa <=> 1-octadecanoyl-sn-glycerol 3-phosphate + CoA  (cytosol)
   Genes: MXAN_3288

Carbon fixation in photosynthetic organisms
1. Sedoheptulose 1,7-bisphosphate D-glyceraldehyde-3-phosphate-lyase, EC 4.1.2.13, 4.1.2.-
   Sedoheptulose 1,7-bisphosphate <=> Glycerone-phosphate + D-Erythrose4-phosphate  (cytosol)
   Genes: MXAN_3743
2. D-Fructose 6-phosphate:D-glyceraldehyde-3-phosphate glycolaldehyde transferase [c], EC 2.2.1.1
   D-fructose-6-phosphate + Glyceraldehyde3-phosphate <=> D-Erythrose4-phosphate + D-Xylulose5-phosphate  (cytosol)
   Genes: MXAN_7358

Peptidoglycan Metabolism
1. Undecaprenyl-diphospho-N-acetylmuramoyl-(N-acetylglucosamine)-, EC 6.3.1.2
   ATP + NH3 + Undecaprenyl-diphospho-N-acetylmuramoyl-(N-acetylglucosamine)-L-alanyl-D-glutamyl-L-lysyl-D-alanyl-D-alanine => ADP + H+ + Phosphate + Undecaprenyl-diphospho-N-acetylmuramoyl-(N-acetylglucosamine)-L-alanyl-D-glutaminyl-L-lysyl-D-alanyl-D-alanine  (cytosol)
   Genes: MXAN_0912

Murein Biosynthesis
1. murein D,D-carboxypeptidase (murein5p4p) (periplasm), EC 3.4.16.4
   H2O + two linked disacharide pentapeptide and tetrapeptide murein units (uncrosslinked, middle of chain) <=> D-Alanine + two linked disacharide tetrapeptide murein units (uncrosslinked, middle of chain)  (cytosol)
   Genes: MXAN_1070 and MXAN_3130
2. murein D,D-carboxypeptidase (murein5px4p) (periplasm), EC 3.4.16.4
   H2O + two disacharide linked murein units, pentapeptide crosslinked tetrapeptide (A2pm->D-ala) (middle of chain) <=> D-Alanine + two disacharide linked murein units, tetrapeptide corsslinked tetrapeptide (A2pm->D-ala) (middle of chain)  (cytosol)
   Genes: MXAN_1070 and MXAN_3130

superoxide radicals degradation
1. Superoxide:superoxide oxidoreductase, EC 1.15.1.1
   2 H+ + 2 O2- <=> H2O2 + O2  (cytosol)
   Genes: MXAN_4826 or MXAN_5862 or MXAN_5862

choline-O-sulfate degradation
1. Choline sulfate sulfohydrolase, EC 3.1.6.6
   Choline sulfate + H2O => Choline + H+ + Sulfate  (cytosol)
   Genes: MXAN_2731

Butanoate metabolism
1. Butanoyl-CoA:acetate CoA-transferase, EC 2.8.3.8
   Acetate + Butyryl-CoA <=> Acetyl-CoA + Butyrate  (cytosol)
   Genes: MXAN_3790
2. Acetoacetate:CoA ligase (AMP-forming), EC 6.2.1.16
   Acetoacetate + ATP + CoA <=> Acetoacetyl-CoA + AMP + PPi  (cytosol)
   Genes: MXAN_6374 and MXAN_3518 and MXAN_2536 and MXAN_1573 and MXAN_0225 and MXAN_7148 and MXAN_1528 and MXAN_0216 and MXAN_2959

Citric Acid Cycle
1. fumarate reductase, EC 1.3.99.1
   Fumarate + Menaquinol 8 <=> Menaquinone 8 + Succinate  (cytosol)
   Genes: (MXAN_1072 and MXAN_5224 and MXAN_5222 and MXAN_3539 and MXAN_3540) or MXAN_5224
2. fumarate reductase, EC 1.3.99.1
   2-Demethylmenaquinol 8 + Fumarate <=> 2-Demethylmenaquinone 8 + Succinate  (cytosol)
   Genes: (MXAN_1072 and MXAN_5224 and MXAN_5222 and MXAN_3539 and MXAN_3540) or MXAN_5224

Respiration
1. polyphosphate kinase, EC 2.7.4.1
   ATP + Phosphate => ADP + PPi  (cytosol)
   Genes: MXAN_0056
2. polyphosphate kinase [c], EC 2.7.4.1
   ATP + H+ + PPi => ADP + Triphosphate  (cytosol)
   Genes: MXAN_0056

Oxidoreduction of electron transfer metabolites
1. NADH dehydrogenase (ubiquinone-8 & 3.5 protons), EC 1.6.5.3
   4.5 H+ [cytosol] + NADH [cytosol] + Ubiquinone-8 [cytosol] => 3.5 H+ [extracellular space] + NAD [cytosol] + Ubiquinol-8 [cytosol]
   Genes: MXAN_2730 and MXAN_1082 and MXAN_1081 and MXAN_1084 and MXAN_1080 and MXAN_2733 and MXAN_2726 and MXAN_1085 and MXAN_2727 and MXAN_2734 and MXAN_1083 and MXAN_2729 and MXAN_2728 and MXAN_1086

rubber biosynthesis
1. Farnesyl diphosphate:Isopentenyl diphosphate farnesyl cistransferase [c], EC 2.5.1.-
   Farnesyldiphosphate + Isopentenyldiphosphate => H+ + PPi + trans,trans,cis-Geranylgeranyl diphosphate  (cytosol)
   Genes: MXAN_2555

Lipid A-core biosynthesis (E. coli K-12)
1. heptosyltransferase II (LPS core synthesis), EC 2.-.-.-
   ADP-L-glycero-D-manno-heptose + heptosyl-kdo2-lipidA <=> ADP + H+ + heptosyl-heptosyl-kdo2-lipidA  (cytosol)
   Genes: MXAN_4707 or MXAN_4707

glycerol degradation V
1. Phosphoenolpyruvate:glycerone phosphotransferase, EC 2.7.1.121
   Glycerone + Phosphoenolpyruvate <=> Glycerone-phosphate + Pyruvate  (cytosol)
   Genes: MXAN_6531

formaldehyde oxidation II (glutathione-dependent)
1. S-(hydroxymethyl)glutathione:NADP+ oxidoreductase, EC 1.1.1.284
   S-(Hydroxymethyl)glutathione + NADP <=> S-Formylglutathione + H+ + NADPH  (cytosol)
   Genes: MXAN_7094

heterolactic fermentation
1. rxn11040, EC 1.1.1.44, 1.1.1.343
   6-Phospho-D-gluconate + NAD => CO2 + NADH + D-Ribulose5-phosphate  (cytosol)
   Genes: MXAN_0951

Geraniol degradation
1. 3-hydroxy-3-(4-methylpent-3-en-1-yl)glutaryl-CoA acetate-lyase (7-methyl-3-oxooct-6-enoyl-CoA-forming) [c], EC 4.1.3.26, 4.1.3.4
   3-Hydroxy-3-(4-methylpent-3-en-1-yl)glutaryl-CoA <=> 7-Methyl-3-oxo-6-octenoyl-CoA + Acetate  (cytosol)
   Genes: MXAN_3753
2. Geranoyl-CoA:carbon-dioxide ligase (ADP-forming), EC 6.4.1.5
   Geranoyl-CoA + ATP + H2CO3 => Isohexenyl-glutaconyl-CoA + ADP + H+ + Phosphate  (cytosol)
   Genes: MXAN_0615

adenosylcobalamin biosynthesis II (aerobic)
1. S-adenosyl-L-methionine:uroporphyrinogen-III C-methyltransferase, EC 2.1.1.107
   S-Adenosyl-L-methionine + UroporphyrinogenIII <=> Precorrin 1 + S-Adenosyl-homocysteine + H+  (cytosol)
   Genes: MXAN_2338
2. S-adenosyl-L-methionine:precorrin-1 C-methyltransferase, EC 2.1.1.107
   Precorrin 1 + S-Adenosyl-L-methionine <=> S-Adenosyl-homocysteine + Precorrin 2  (cytosol)
   Genes: MXAN_2338

D-Alanine metabolism
1. alanine racemase [c], EC 5.1.1.1
   L-Alanine <=> D-Alanine  (cytosol)
   Genes: MXAN_7160
2. D-AlanineD-Alanine ligase (ADP-forming), EC 6.3.2.4
   2 D-Alanine + ATP <=> ADP + Ala-Ala + H+ + Phosphate  (cytosol)
   Genes: MXAN_5601 and MXAN_5741

superpathway of methylglyoxal degradation
1. D-lactate dehydrogenase, EC 1.1.-.-, 1.1.5.-, 1.1.2.4
   D-Lactate + Ubiquinone-8 => Pyruvate + Ubiquinol-8  (cytosol)
   Genes: MXAN_7165

Transport, Mitochondrial
1. Inorganic phosphate transporter [c], EC 2.A.20.-.-
   H+ [extracellular space] + Phosphate [extracellular space] <=> H+ [cytosol] + Phosphate [cytosol]
   Genes: MXAN_2280
2. GLUt2
   L-Glutamate [extracellular space] + H+ [extracellular space] <=> L-Glutamate [cytosol] + H+ [cytosol]
   Genes: MXAN_2403

aerobic respiration I (cytochrome c)
1. dihydronicotinamide adenine dinucleotide-coenzyme Q reductase [c], EC 1.6.5.9, 1.6.5.2, 1.6.5.3
   H+ + NADH + Ubiquinone-8 => NAD + Ubiquinol-8  (cytosol)
   Genes: (MXAN_1442 and MXAN_0385) or MXAN_4429 or MXAN_0845 or MXAN_3170
2. fumarate reductase complex (i.e. FRD, involved in anaerobic respiration, repressed in aerobic respiration) [c], EC 1.3.99.1, 1.3.5.1
   Ubiquinone-8 + Succinate <=> Fumarate + Ubiquinol-8  (cytosol)
   Genes: (MXAN_5225 and MXAN_1072 and MXAN_5224 and MXAN_5222 and MXAN_3539 and MXAN_3540) or (MXAN_5222 and MXAN_5224)

vancomycin resistance I
1. D-Ala-D-Ala dipeptidase, EC 3.4.17.14, 3.4.13.22
   Ala-Ala + H2O => 2 D-Alanine  (cytosol)
   Genes: MXAN_6416

Biosynthesis of unsaturated fatty acids
1. Stearoyl-CoA hydrolase [c], EC 3.1.2.2
   H2O + strcoa <=> CoA + H+ + ocdca  (cytosol)
   Genes: MXAN_3828

ophiobolin F biosynthesis
1. geranylgeranyl-diphosphate:isopentenyl-diphosphate transtransferase [c], EC 2.5.1.81
   Geranylgeranyl diphosphate + Isopentenyldiphosphate => H+ + pendp + PPi  (cytosol)
   Genes: MXAN_3678

enterobacterial common antigen biosynthesis
1. UDP-N-acetyl-D-glucosamine:undecaprenyl-phosphate N-acetyl-D-glucosamine phosphotransferase [c], EC 2.7.8.33
   UDP-N-acetylglucosamine + Undecaprenylphosphate <=> UMP + Undecaprenyl diphospho N-acetyl-glucosamine  (cytosol)
   Genes: MXAN_2319 or MXAN_1043

pyruvate fermentation to hexanol (engineered)
1. trans-2-hexenoyl-CoA  reductase (NAD+) [c], EC 1.3.1.44
   H+ + (2E)-Hexenoyl-CoA + NADH => Hexanoyl-CoA + NAD  (cytosol)
   Genes: MXAN_3795 and MXAN_5921 and MXAN_3797

long-chain fatty acid activation
1. acyl-coenzyme A ligase [c], EC 6.2.1.3
   ATP + CoA + ocdca => AMP + PPi + strcoa  (cytosol)
   Genes: MXAN_6374 and MXAN_3518 and MXAN_2536 and MXAN_1573 and MXAN_0225 and MXAN_7148 and MXAN_1528 and MXAN_0216 and MXAN_2959
2. acyl-coenzyme A ligase [c], EC 6.2.1.3
   ATP + CoA + Myristic acid <=> AMP + PPi + Myristoyl-CoA  (cytosol)
   Genes: MXAN_6374 and MXAN_3518 and MXAN_2536 and MXAN_1573 and MXAN_0225 and MXAN_7148 and MXAN_1528 and MXAN_0216 and MXAN_2959

Methionine and cysteine metabolism
1. O-Succinyl-L-homoserine succinate-lyase (adding cysteine), EC 2.5.1.48
   Cystathionine + H+ + Succinate <=> L-Cysteine + O-Succinyl-L-homoserine  (cytosol)
   Genes: MXAN_0970

Carbon fixation pathways in prokaryotes
1. Succinate:(acceptor) oxidoreductase, EC 1.3.99.1
   FAD + H+ + Succinate <=> FADH2 + Fumarate  (cytosol)
   Genes: (MXAN_1072 and MXAN_5224 and MXAN_5222 and MXAN_3539 and MXAN_3540) or MXAN_5224

Carbohydrates and related molecules
1. (R,R)-tartrate carboxy-lyase (D-glycerate-forming) [c], EC 4.1.1.73
   H+ + Tartrate => CO2 + Glycerate  (cytosol)
   Genes: MXAN_0925

trehalose biosynthesis I
1. UDPglucose:D-glucose-6-phosphate 1-alpha-D-glucosyltransferase, EC 2.4.1.15
   D-glucose-6-phosphate + UDP-glucose <=> H+ + Trehalose 6-phosphate + UDP  (cytosol)
   Genes: MXAN_1192

Nucleotide Metabolism
1. adenylate kinase (Inorganic triphosphate)
   AMP + Triphosphate <=> ADP + H+ + PPi  (cytosol)
   Genes: MXAN_3320

arsenic detoxification (mammals)
1. arsenite transporter via uniport
   Arsenite [cytosol] <=> Arsenite [extracellular space]
   Genes: MXAN_3834

Aminobenzoate degradation
1. 4-Nitrophenyl phosphate phosphohydrolase, EC 3.1.3.2, 3.1.3.1, 3.1.3.41
   4-Nitrophenyl phosphate + H2O => PNP + Phosphate  (cytosol)
   Genes: MXAN_4457 and MXAN_1389

superpathway of histidine, purine, and pyrimidine biosynthesis
1. (S)-dihydroorotate:quinone oxidoreductase [c], EC 1.3.3.1, 1.3.5.2
   S-Dihydroorotate + Ubiquinone-8 => Orotate + Ubiquinol-8  (cytosol)
   Genes: MXAN_3028

9-decynoate biosynthesis
1. acyl-[acyl-carrier-protein] synthetase  (n-C10:0), EC 6.2.1.20
   ACP + ATP + Decanoate <=> AMP + Decanoyl-ACP + PPi  (cytosol)
   Genes: MXAN_3949 and MXAN_3894 and MXAN_6392 and MXAN_4769 and MXAN_6637

Cofactor and Prosthetic Group Metabolism
1. hydrogen peroxide reductase (thioredoxin), EC 1.11.1.-
   H2O2 + trdrd => 2 H2O + trdox  (cytosol)
   Genes: MXAN_6624

muropeptide degradation
1. L-alanyl-gamma-glutamate epimerase, EC 5.1.1.-, 5.1.1.20
   L-alanine-D-glutamate <=> L-alanine-L-glutamate  (cytosol)
   Genes: MXAN_0313

sedoheptulose bisphosphate bypass
1. ATP:Sedoheptulose 7-phosphate 1-phosphotransferase, EC 2.7.1.11
   ATP + Sedoheptulose7-phosphate => ADP + H+ + Sedoheptulose 1,7-bisphosphate  (cytosol)
   Genes: MXAN_4016 and MXAN_2372

Alternate Carbon
1. S-adenosyl-L-methionine:(E)-prop-1-ene-1,2,3-tricarboxylate 2'-O-methyltransferase [c], EC 2.1.1.144
   trans-Aconitate + S-Adenosyl-L-methionine <=> (E)-3-(Methoxycarbonyl)pent-2-enedioate + S-Adenosyl-homocysteine  (cytosol)
   Genes: MXAN_6659

pentose phosphate pathway (oxidative branch) I
1. D-glucose-6-phosphate:NADP+ 1-oxidoreductase [c], EC 1.1.1.363, 1.1.1.49
   D-glucose-6-phosphate + NADP => 6-phospho-D-glucono-1-5-lactone + H+ + NADPH  (cytosol)
   Genes: MXAN_0953

Fatty acid activation
1. fatty-acid--CoA ligase (octadecenoate)
   ATP + CoA + H+ + octadecenoate => AMP + Octadecenoyl-CoA + PPi  (cytosol)
   Genes: MXAN_6374 and MXAN_3518 and MXAN_2536 and MXAN_1573 and MXAN_0225 and MXAN_7148 and MXAN_1528 and MXAN_0216 and MXAN_2959

aminopropanol phosphate biosynthesis II
1. L-2-amino-3-oxobutanoate decarboxylation (spontaneous)
   Aminoacetone + CO2 <=> L-2-Amino-acetoacetate + H+  (cytosol)
   Genes: MXAN_6869

Nucleotide Salvage Pathway
1. Nucleoside triphosphate pyrophosphorylase (dttp), EC 3.6.1.-
   TTP + H2O <=> dTMP + 2 H+ + PPi  (cytosol)
   Genes: MXAN_4741
2. ATP aminohydrolase, EC 3.5.4.18
   ATP + H2O + 2 H+ => ITP + NH3  (cytosol)

ROS Detoxification
1. Ferrocytochrome-c:hydrogen-peroxide oxidoreductase, EC 1.11.1.5
   2 Cytochrome c2+ + H2O2 + 2 H+ <=> 2 Cytochrome c3+ + 2 H2O  (cytosol)
   Genes: MXAN_5801 and MXAN_5562

Sphingolipid metabolism
1. Palmitoyl-CoA:L-serine C-palmitoyltransferase (decarboxylating), EC 2.3.1.50
   H+ + Palmitoyl-CoA + L-Serine <=> 3-Dehydrosphinganine + CO2 + CoA  (cytosol)
   Genes: MXAN_3748

thiazole biosynthesis II (aerobic bacteria)
1. thiazole synthase, EC 2.8.1.10
   Thiocarboxyadenylated-ThiS-Proteins + 1-deoxy-D-xylulose5-phosphate + Iminoglycine => 2-[(2R,5Z)-2-Carboxy-4-methylthiazol-5(2H)-ylidene]ethyl phosphate + Thi-S + 2 H2O + H+  (cytosol)
   Genes: MXAN_3268 or MXAN_3268
2. ATP:[ThiS] adenylyltransferase, EC 2.7.7.73
   Thi-S + ATP + H+ => Adenylated-ThiS-Proteins + PPi  (cytosol)
   Genes: MXAN_1499

cytidylyl molybdenum cofactor biosynthesis
1. molybdenum cofactor cytidylyltransferase [c], EC 2.7.7.76
   Molybdoenzyme molybdenum cofactor + CTP + H+ <=> Mast cell degranulating peptide + PPi  (cytosol)
   Genes: MXAN_6110

pyruvate fermentation to acetate and lactate I
1. pyruvate:NAD+ 2-oxidoreductase (CoA-acetylating), EC 2.3.1.12, 1.2.4.1, 1.2.1.-, 1.8.1.4
   CoA + NAD + Pyruvate => Acetyl-CoA + CO2 + NADH  (cytosol)
   Genes: MXAN_4219 and MXAN_2668 and MXAN_2667 and MXAN_1924 and MXAN_2666

S-methyl-5'-thioadenosine degradation III
1. S-methyl-5'-thioadenosine amidohydrolase [c], EC 3.5.4.31
   5-Methylthioadenosine + H2O + H+ <=> 5'-S-Methyl-5'-thioinosine + NH3  (cytosol)
   Genes: MXAN_5705 or MXAN_5705

ATP biosynthesis
1. F(1)-ATPase [c], EC 3.6.3.14, 7.1.2.2
   ADP [cytosol] + 4 H+ [extracellular space] + Phosphate [cytosol] <=> ATP [cytosol] + H2O [cytosol] + 3 H+ [cytosol]
   Genes: MXAN_0403 and MXAN_0402 and MXAN_7028 and MXAN_0401 and MXAN_7026 and MXAN_6925 and MXAN_0404 and MXAN_6921 and MXAN_6923

thiamine diphosphate biosynthesis I (E. coli)
1. thiamin phosphate synthase, EC 2.5.1.3
   2-[(2R,5Z)-2-Carboxy-4-methylthiazol-5(2H)-ylidene]ethyl phosphate + 4-Amino-2-methyl-5-diphosphomethylpyrimidine + H+ => CO2 + PPi + Thiamine phosphate  (cytosol)
   Genes: MXAN_5087

bis(guanylyl molybdenum cofactor) biosynthesis
1. [c]
   Molybdoenzyme molybdenum cofactor + Molybdopterin + H+ <=> bis(molybdenum cofactor) + H2O  (cytosol)
   Genes: MXAN_7412
2. [c], EC 2.7.7.77
   bis(molybdenum cofactor) + 2 GTP <=> Mo(Dtpp-mGDP)2 + 2 PPi  (cytosol)
   Genes: MXAN_7412

biotin biosynthesis II
1. L-lysine:8-amino-7-oxononanoate aminotransferase, EC 2.6.1.105
   8-Amino-7-oxononanoate + L-Lysine <=> Allysine + 7-8-Diaminononanoate  (cytosol)
   Genes: MXAN_0318

guanylyl molybdenum cofactor biosynthesis
1. MobA [c], EC 2.7.7.77
   Molybdoenzyme molybdenum cofactor + GTP <=> MGD + PPi  (cytosol)
   Genes: MXAN_7412

assimilatory sulfate reduction III
1. adenylyl-sulfate reductase (thioredoxin) [c], EC 1.8.4.10
   Ox-Thioredoxin + AMP + Sulfite <=> Red-Thioredoxin + APS + H+  (cytosol)
   Genes: MXAN_2340

lipoate biosynthesis and incorporation III (Bacillus)
1. octanoyl:GcvH transferase, EC 2.3.1.181
   Gcv-H + Octanoyl-ACP <=> ACP + Octanoylated-Gcv-H + H+  (cytosol)
   Genes: MXAN_4215

Entner-Doudoroff pathway III (semi-phosphorylative)
1. RXN-3443, EC 1.2.1.3
   Glyceraldehyde3-phosphate + H2O + NAD => 3-Phosphoglycerate + 2 H+ + NADH  (cytosol)
   Genes: MXAN_0625 and MXAN_6986 and MXAN_2841 and MXAN_7391 and MXAN_5040 and MXAN_0626 and MXAN_2844

thioredoxin pathway
1. NADPH-thioredoxin reductase [c], EC 1.8.1.9
   Red-Thioredoxin + H+ + NADP => Ox-Thioredoxin + NADPH  (cytosol)
   Genes: MXAN_0444 and MXAN_7357 and MXAN_1954

glycogen degradation I
1. maltodextrin phosphorylase [c], EC 2.4.1.1
   Maltotetraose + Phosphate <=> Glucose-1-phosphate + Amylotriose  (cytosol)
   Genes: MXAN_5831

Transport, Endoplasmic Reticular
1. O2 transport via diffusion
   O2 [extracellular space] => O2 [cytosol]

Cofactor biosynthesis: Thiamine (B1)
1. Glycine oxidase
   H2O + Iminoglycine <=> Glyoxalate + NH3  (cytosol)

iron reduction and absorption
1. Fe2+:NAD+ oxidoreductase, EC 1.16.1.7
   2 Fe2+ + H+ + NAD <=> 2 fe3 + NADH  (cytosol)

Toluene degradation
1. 4-hydroxybenzaldehyde:NAD+ oxidoreductase, EC 1.2.1.64, 1.2.1.28
   p-Hydroxybenzaldehyde + H2O + NAD => 4-Hydroxybenzoate + 2 H+ + NADH  (cytosol)

Cofactor and Prosthetic Group Biosynthesis, Thiamine Metabolism
1. 4-hydroxy-benzyl-alcohol dehydrogenase
   4-Hydroxy-benzylalcohol + NAD => p-Hydroxybenzaldehyde + H+ + NADH  (cytosol)

L-valine degradation I
1. [3-methyl-2-oxobutanoate:NAD+ oxidoreductase (CoA-mehtylpropanoylating)], EC 1.2.1.25
   NAD + CoA + 3-Methyl-2-oxobutanoate <=> NADH + CO2 + Isobutyryl-CoA  (cytosol)
   Genes: MXAN_4219 and MXAN_4564 and MAXN_4565

Transport, Peroxisomal
1. Hexadecanoate transport via facilitated irreversible diffusion (extracellular to periplasm)
   Palmitate [extracellular space] <=> Palmitate [cytosol]
   Genes: MXAN_7040